Fatty acid degradation in Corynebacterium pseudotuberculosis 3/99-5
Subsystem of Path2Models BMID000000140262, a genome-scale metabolic model of Corynebacterium pseudotuberculosis 3/99-5. It holds 10 reactions and 10 genes.
The model assigns no subsystems; reactions are grouped by the KEGG pathway of their KEGG reaction, so a group may be only a fragment of its pathway. Arrows are two-way because the pipeline did not curate directions.

reaction | equation | compartment | EC | gene rule | PMID
(S)-3-Hydroxybutanoyl-CoA hydro-lyase | H2O + crotonoyl-CoA(4-) <=> (S)-3-hydroxybutanoyl-CoA(4-) | intracellular | 4.2.1.-, 4.2.1.116, 4.2.1.17, 4.2.1.55 | Cp3995_0621 or MetaCyc_GJTM_641_MONOMER | -
(S)-Hydroxyhexanoyl-CoA hydro-lyase | H2O + trans-hex-2-enoyl-CoA <=> (S)-3-hydroxyhexanoyl-CoA | intracellular | 4.2.1.-, 4.2.1.17, 4.2.1.74 | Cp3995_0621 | -
(S)-Hydroxyoctanoyl-CoA hydro-lyase | H2O + trans-oct-2-enoyl-CoA <=> (S)-3-hydroxyoctanoyl-CoA | intracellular | 4.2.1.17, 4.2.1.74 | Cp3995_0621 | -
(S)-Hydroxydecanoyl-CoA hydro-lyase | H2O + trans-dec-2-enoyl-CoA <=> (S)-3-hydroxydecanoyl-CoA | intracellular | 4.2.1.17, 4.2.1.74 | Cp3995_0621 or MetaCyc_GJTM_641_MONOMER | -
(S)-3-Hydroxydodecanoyl-CoA hydro-lyase | H2O + trans-dodec-2-enoyl-CoA(4-) <=> (S)-3-hydroxylauroyl-CoA | intracellular | 4.2.1.17, 4.2.1.74 | Cp3995_0621 | -
(S)-3-Hydroxytetradecanoyl-CoA hydro-lyase | H2O + trans-tetradec-2-enoyl-CoA <=> (S)-3-hydroxytetradecanoyl-CoA | intracellular | 4.2.1.17, 4.2.1.74 | Cp3995_0621 | -
(S)-3-Hydroxyhexadecanoyl-CoA hydro-lyase | H2O + (E)-hexadec-2-enoyl-CoA <=> (S)-3-hydroxypalmitoyl-CoA | intracellular | 4.2.1.17, 4.2.1.74 | Cp3995_0621 | -
Palmitate:CoA ligase (AMP-forming) | diphosphate(3-) + AMP + palmitoyl-CoA <=> palmitate + CoA + ATP | intracellular | 6.2.1.12, 6.2.1.3 | Cp3995_0258 or Cp3995_1575 or MetaCyc_GJTM_270_MONOMER or MetaCyc_GJTM_873_MONOMER or MetaCyc_GJTM_1616_MONOMER | -
primary_alcohol:NAD+ oxidoreductase | H(+) + NADH(2-) + aldehyde <=> NAD(+) + a primary alcohol | intracellular | 1.1.1.1, 1.1.1.71 | Cp3995_1944 or MetaCyc_GJTM_150_MONOMER | -
Aldehyde:NAD+ oxidoreductase | H2O + aldehyde + NAD(+) <=> 2 H(+) + NADH(2-) + fatty acid anion | intracellular | 1.2.1.3, 1.2.1.5 | MetaCyc_GJTM_2044_MONOMER | -

Genes: Cp3995_0621, MetaCyc_GJTM_641_MONOMER, Cp3995_1944, MetaCyc_GJTM_150_MONOMER, Cp3995_0258, Cp3995_1575, MetaCyc_GJTM_270_MONOMER, MetaCyc_GJTM_873_MONOMER, MetaCyc_GJTM_1616_MONOMER, MetaCyc_GJTM_2044_MONOMER